AGORA2 Erysipelotrichaceae nov ERR2230080: Pyrimidine catabolism
Organism: Erysipelotrichaceae nov ERR2230080
6 reactions and 4 genes.

1. DCMP Deaminase, EC 3.5.4.12
   dCMP + H2O + H+ <-> dUMP + Ammonium  (cytosol)
   Genes: ERR2230080.contigs.RAST.CDS.1448

2. Deoxycytidine Deaminase, EC 3.5.4.5
   Deoxycytidine + H2O + H+ -> Deoxyuridine + Ammonium  (cytosol)
   Genes: ERR2230080.contigs.RAST.CDS.1064

3. DUTP Diphosphatase, EC 3.6.1.-, 3.6.1.23, 3.6.1.9
   dUTP + H2O -> dUMP + H+ + Diphosphate  (cytosol)
   Genes: ERR2230080.contigs.RAST.CDS.2791

4. Cytidine Deaminase, EC 3.5.4.5
   Cytidine + H2O + H+ -> Ammonium + Uridine  (cytosol)
   Genes: ERR2230080.contigs.RAST.CDS.1064

5. Pyrimidine-Nucleoside Phosphorylase (Uracil), EC 2.4.2.2, 2.4.2.3
   phosphate + Uridine <-> alpha-D-Ribose 1-phosphate + uracil  (cytosol)
   Genes: ERR2230080.contigs.RAST.CDS.2232

6. pyrimidine nucleoside phosphorylase cytosine, EC 2.4.2.2
   cytosine + alpha-D-Ribose 1-phosphate <-> Cytidine + phosphate  (cytosol)
   Genes: ERR2230080.contigs.RAST.CDS.2232

Genes: ERR2230080.contigs.RAST.CDS.1064, ERR2230080.contigs.RAST.CDS.1448, ERR2230080.contigs.RAST.CDS.2791, ERR2230080.contigs.RAST.CDS.2232